A KEGG organism pathway
Organism: Francisella tularensis subsp. mediasiatica FSC147 (Prokaryotes > Bacteria > other Gammaproteobacteria > Francisella)
The steps and any description are KEGG's general ones. This genome's genes are matched to them by orthology.

Reaction sequence 1 (genes listed for only part of it)
1) Tetrahydrofolate <=> 5,10-Methylenetetrahydrofolate. 5,10-Methylenetetrahydrofolate + Glycine + H2O <=> Tetrahydrofolate + L-Serine (R00945, EC 2.1.2.1). Catalysed by glycine hydroxymethyltransferase: glyA (FTM_0860).
2) 5,10-Methylenetetrahydrofolate <=> 5,10-Methenyltetrahydrofolate. 5,10-Methylenetetrahydrofolate + NADP+ <=> 5,10-Methenyltetrahydrofolate + NADPH (R01220, EC 1.5.1.5). Catalysed by methylenetetrahydrofolate dehydrogenase (NADP+) / methenyltetrahydrofolate cyclohydrolase: folD (FTM_0480).
3) 5,10-Methenyltetrahydrofolate <=> 10-Formyltetrahydrofolate. 5,10-Methenyltetrahydrofolate + H2O <=> 10-Formyltetrahydrofolate + H+ (R01655, EC 3.5.4.9). Catalysed by methylenetetrahydrofolate dehydrogenase (NADP+) / methenyltetrahydrofolate cyclohydrolase: folD.
4) 10-Formyltetrahydrofolate <=> Tetrahydrofolate. Reaction R00943. No gene is listed for this step.

Further reactions
- Tetrahydrofolate <=> 5,10-Methylenetetrahydrofolate. [Protein]-S8-aminomethyldihydrolipoyllysine + Tetrahydrofolate <=> Dihydrolipoylprotein + 5,10-Methylenetetrahydrofolate + Ammonia (R04125, EC 2.1.2.10). Catalysed by glycine cleavage system T protein (aminomethyltransferase): gcvT (FTM_0563).
- 5,10-Methylenetetrahydrofolate <=> Dihydrofolate. dUMP + 5,10-Methylenetetrahydrofolate <=> Dihydrofolate + dTMP (R02101, EC 2.1.1.45). Catalysed by thymidylate synthase: thyA (FTM_0714).
- Dihydrofolate <=> Tetrahydrofolate. Tetrahydrofolate + NAD+ <=> Dihydrofolate + NADH + H+ (R00936, EC 1.5.1.3). Catalysed by dihydrofolate reductase: folA (FTM_1540).
- Dihydrofolate <=> Tetrahydrofolate. Tetrahydrofolate + NADP+ <=> Dihydrofolate + NADPH + H+ (R00939, EC 1.5.1.3). Catalysed by dihydrofolate reductase: folA.
- 5,10-Methenyltetrahydrofolate => Folinic acid. Folinic acid <=> 5,10-Methenyltetrahydrofolate + H2O (R02300, EC 2.1.2.10). Catalysed by glycine cleavage system T protein (aminomethyltransferase): gcvT.
- Folinic acid => 5,10-Methenyltetrahydrofolate. ATP + Folinic acid + H+ <=> ADP + Orthophosphate + 5,10-Methenyltetrahydrofolate (R02301, EC 6.3.3.2). Catalysed by 5-formyltetrahydrofolate cyclo-ligase: FTM_0723.
- 5,10-Methenyltetrahydrofolate => Tetrahydrofolate. 5'-Phosphoribosylglycinamide + 5,10-Methenyltetrahydrofolate + H2O <=> 5'-Phosphoribosyl-N-formylglycinamide + Tetrahydrofolate (R04326, EC 2.1.2.2). Catalysed by phosphoribosylglycinamide formyltransferase 1: purN (FTM_0483).
- 10-Formyltetrahydrofolate => Tetrahydrofolate. L-Methionyl-tRNA + 10-Formyltetrahydrofolate <=> Tetrahydrofolate + N-Formylmethionyl-tRNA (R03940, EC 2.1.2.9). Catalysed by methionyl-tRNA formyltransferase: fmt (FTM_0883).
- 10-Formyltetrahydrofolate <=> Tetrahydrofolate. 10-Formyltetrahydrofolate + 5'-Phosphoribosylglycinamide <=> Tetrahydrofolate + 5'-Phosphoribosyl-N-formylglycinamide (R04325, EC 2.1.2.2). Catalysed by phosphoribosylglycinamide formyltransferase 1: purN.
- 10-Formyltetrahydrofolate <=> Tetrahydrofolate. 10-Formyltetrahydrofolate + 1-(5'-Phosphoribosyl)-5-amino-4-imidazolecarboxamide <=> Tetrahydrofolate + 1-(5'-Phosphoribosyl)-5-formamido-4-imidazolecarboxamide (R04560, EC 2.1.2.3). Catalysed by phosphoribosylaminoimidazolecarboxamide formyltransferase / IMP cyclohydrolase: purH (FTM_1640).
- Folate => Tetrahydrofolate. Tetrahydrofolate + 2 NAD+ <=> Folate + 2 NADH + 2 H+ (R00937, EC 1.5.1.3). Catalysed by dihydrofolate reductase: folA.
- Folate => Tetrahydrofolate. Tetrahydrofolate + 2 NADP+ <=> Folate + 2 NADPH + 2 H+ (R00940, EC 1.5.1.3). Catalysed by dihydrofolate reductase: folA.
- Folate <=> Dihydrofolate. Dihydrofolate + NAD+ <=> Folate + NADH + H+ (R02235, EC 1.5.1.3). Catalysed by dihydrofolate reductase: folA.
- Folate <=> Dihydrofolate. Dihydrofolate + NADP+ <=> Folate + NADPH + H+ (R02236, EC 1.5.1.3). Catalysed by dihydrofolate reductase: folA.

Name of this pathway: One carbon pool by folate - Francisella tularensis subsp. mediasiatica FSC147
KEGG pathway ftm00670
Class: Metabolism > Metabolism of cofactors and vitamins

Modules complete in this genome
- Glycine cleavage system (M00621)
